# Cardiolipin Biosynthesis CL(i-13:0/i-20:0/a-15:0/i-14:0) (SMP0059546, PW060485)

Organism: Homo sapiens
Category: Disease

## Steps
1. NADH + Dihydroxyacetone phosphate + Hydrogen Ion => NAD + Glycerol 3-phosphate; enzyme: Glycerol-3-phosphate dehydrogenase [NAD(+)], cytoplasmic (GPD1)
2. Isotridecanoyl-CoA + Glycerol 3-phosphate => Coenzyme A + LPA(i-13:0/0:0); enzyme: Glycerol-3-phosphate acyltransferase 1, mitochondrial (GPAM)
3. LPA(i-13:0/0:0) + Isoeicosanoyl-CoA => Coenzyme A + PA(i-13:0/i-20:0); enzyme: 1-acyl-sn-glycerol-3-phosphate acyltransferase epsilon (AGPAT5)
4. Cytidine triphosphate + PA(i-13:0/i-20:0) => CDP-DG(i-13:0/i-20:0) + Pyrophosphate; enzyme: Phosphatidate cytidylyltransferase 2 (CDS2); EC 2.7.7.41
5. CDP-DG(i-13:0/i-20:0) + Glycerol 3-phosphate => Cytidine monophosphate + PGP(i-13:0/i-20:0); enzyme: CDP-diacylglycerol--glycerol-3-phosphate 3-phosphatidyltransferase, mitochondrial (PGS1); EC 2.7.8.5
6. Water + PGP(i-13:0/i-20:0) => PG(i-13:0/i-20:0) + Phosphate; enzyme: Phosphatidylglycerophosphatase and protein-tyrosine phosphatase 1 (PTPMT1)
7. PG(i-13:0/i-20:0) + CDP-DG(a-15:0/i-14:0) => Cytidine monophosphate + CL(i-13:0/i-20:0/a-15:0/i-14:0); enzyme: Cardiolipin synthase (CRLS1)

## Linked pathways
Glycolysis via Dihydroxyacetone phosphate

## Proteins
Phosphatidate cytidylyltransferase 2 (CDS2, O95674); Cardiolipin synthase (CRLS1, Q9UJA2); CDP-diacylglycerol--glycerol-3-phosphate 3-phosphatidyltransferase, mitochondrial (PGS1, Q32NB8); Glycerol-3-phosphate acyltransferase 1, mitochondrial (GPAM, Q9HCL2); Glycerol-3-phosphate dehydrogenase [NAD(+)], cytoplasmic (GPD1, P21695); Phosphatidylglycerophosphatase and protein-tyrosine phosphatase 1 (PTPMT1, Q8WUK0); 1-acyl-sn-glycerol-3-phosphate acyltransferase epsilon (AGPAT5, Q9NUQ2)

## Metabolites
CDP-DG(a-15:0/i-14:0); CDP-DG(i-13:0/i-20:0); CL(i-13:0/i-20:0/a-15:0/i-14:0); Coenzyme A; Cytidine monophosphate; Cytidine triphosphate; Dihydroxyacetone phosphate; Glycerol 3-phosphate; Hydrogen Ion; Isoeicosanoyl-CoA; Isotridecanoyl-CoA; LPA(i-13:0/0:0); NAD; NADH; PA(i-13:0/i-20:0); PG(i-13:0/i-20:0); PGP(i-13:0/i-20:0); Phosphate; Pyrophosphate; Water

## Description
Cardiolipin (CL) is an important component of the inner mitochondrial membrane where it constitutes about 20% of the total lipid composition. It is essential for the optimal function of numerous enzymes that are involved in mitochondrial energy metabolism. (Wikipedia) Cardiolipin biosynthesis occurs mainly in the mitochondria, but there also exists an alternative synthesis route for CDP-diacylglycerol that takes place in the endoplasmic reticulum. This second route may supplement this pathway. All membrane-localized enzymes are coloured dark green in the image. First, dihydroxyacetone phosphate (or glycerone phosphate) from glycolysis is used by the cytosolic enzyme glycerol-3-phosphate dehydrogenase [NAD(+)] to synthesize sn-glycerol 3-phosphate. Second, the mitochondrial outer membrane enzyme glycerol-3-phosphate acyltransferase esterifies an acyl-group to the sn-1 position of sn-glycerol 3-phosphate to form 1-acyl-sn-glycerol 3-phosphate (lysophosphatidic acid or LPA). Third, the enzyme 1-acyl-sn-glycerol-3-phosphate acyltransferase converts LPA into phosphatidic acid (PA or 1,2-diacyl-sn-glycerol 3-phosphate) by esterifying an acyl-group to the sn-2 position of the glycerol backbone. PA is then transferred to the inner mitochondrial membrane to continue cardiolipin synthesis. Fourth, magnesium-dependent phosphatidate cytidylyltransferase catalyzes the conversion of PA into CDP-diacylglycerol. Fifth, CDP-diacylglycerol--glycerol-3-phosphate 3-phosphatidyltransferase synthesizes phosphatidylglycerophosphate (PGP). Sixth, phosphatidylglycerophosphatase and protein-tyrosine phosphatase dephosphorylates PGP to form phosphatidylglycerol (PG). Last, cardiolipin synthase catalyzes the synthesis of cardiolipin by transferring a phosphatidyl group from a second CDP-diacylglycerol to PG. It requires a divalent metal cation cofactor. Newly synthesized cardiolipins undergo remodeling, a process carried out by the enzyme tafazzin. A mutated tafazzin gene disrupts this post-synthetic remodeling and causes Barth syndrome (BTHS), an X-linked human disease (PMID: 16973164). BTHS patients seem to lack acyl specificity and consequently, many potential cardiolipin species can exist (PMID: 16226238).

## References
PMID 16678169, PMID 21173190, PMID 22409430, PMID 18238778, PMID 16460752, PMID 24549054, PMID 7772607, PMID 14702039, PMID 17974005